Metabolic pathways - Pseudomonas syringae pv. tomato DC3000 (part 4 of 9)
KEGG pathway pst01100
Organism: Pseudomonas syringae pv. tomato DC3000 (Prokaryotes > Bacteria > other Gammaproteobacteria > Pseudomonas)
The steps and any description are KEGG's general ones. This genome's genes are matched to them by orthology.

Biotin biosynthesis, pimeloyl-ACP/CoA => biotin (module M00123, complete in this genome):
Step 3: 8-Amino-7-oxononanoate <=> 7,8-Diaminononanoate. S-Adenosyl-L-methionine + 8-Amino-7-oxononanoate <=> S-Adenosyl-4-methylthio-2-oxobutanoate + 7,8-Diaminononanoate (R03231, EC 2.6.1.62). Catalysed by adenosylmethionine---8-amino-7-oxononanoate aminotransferase: bioA (PSPTO_5075).
Step 4: 7,8-Diaminononanoate <=> Dethiobiotin. ATP + 7,8-Diaminononanoate + CO2 <=> ADP + Orthophosphate + Dethiobiotin (R03182, EC 6.3.3.3). Catalysed by dethiobiotin synthetase: bioD (PSPTO_0498).
Step 5: Dethiobiotin <=> Biotin. Dethiobiotin + Sulfur donor + 2 S-Adenosyl-L-methionine + 2 e- + 2 H+ <=> Biotin + 2 L-Methionine + 2 5'-Deoxyadenosine (R01078, EC 2.8.1.6). Catalysed by biotin synthase: bioB (PSPTO_0494).

Galactonate degradation, De Ley-Doudoroff pathway, galactonate => glycerate-3P (module M00552, complete in this genome):
Step 1: D-Galactonate <=> 2-Dehydro-3-deoxy-D-galactonate. D-Galactonate <=> 2-Dehydro-3-deoxy-D-galactonate + H2O (R03033, EC 4.2.1.6). Catalysed by galactonate dehydratase: PSPTO_2179.
Step 2: 2-Dehydro-3-deoxy-D-galactonate <=> 2-Dehydro-3-deoxy-6-phospho-D-galactonate. ATP + 2-Dehydro-3-deoxy-D-galactonate <=> ADP + 2-Dehydro-3-deoxy-6-phospho-D-galactonate (R03387, EC 2.7.1.58). Catalysed by 2-dehydro-3-deoxygalactonokinase: dgoK (PSPTO_2177).
Step 3: 2-Dehydro-3-deoxy-6-phospho-D-galactonate <=> D-Glyceraldehyde 3-phosphate. 2-Dehydro-3-deoxy-6-phospho-D-galactonate <=> Pyruvate + D-Glyceraldehyde 3-phosphate (R01064, EC 4.1.2.21). Catalysed by 2-dehydro-3-deoxyphosphogalactonate aldolase: eda-2 (PSPTO_2178).
Step 4: D-Glyceraldehyde 3-phosphate <=> 3-Phospho-D-glyceroyl phosphate. Reaction R01061 (gap-1, gap-2), as in step 5 of module M00003.
Step 5: 3-Phospho-D-glyceroyl phosphate <=> 3-Phospho-D-glycerate. Reaction R01512 (pgk), as in step 4 of module M00003.

Arginine succinyltransferase pathway, arginine => glutamate (module M00879, complete in this genome):
Step 1: L-Arginine <=> N2-Succinyl-L-arginine. Succinyl-CoA + L-Arginine <=> CoA + N2-Succinyl-L-arginine (R00832, EC 2.3.1.109). Catalysed by arginine N-succinyltransferase: aruF (PSPTO_1833), aruG (PSPTO_1834).
Step 2: N2-Succinyl-L-arginine <=> N2-Succinyl-L-ornithine. N2-Succinyl-L-arginine + 2 H2O <=> N2-Succinyl-L-ornithine + CO2 + 2 Ammonia (R04189, EC 3.5.3.23). Catalysed by succinylarginine dihydrolase: astB (PSPTO_1836).
Step 3: N2-Succinyl-L-ornithine <=> N-Succinyl-L-glutamate 5-semialdehyde. N2-Succinyl-L-ornithine + 2-Oxoglutarate <=> N-Succinyl-L-glutamate 5-semialdehyde + L-Glutamate (R04217, EC 2.6.1.81). Catalysed by succinylornithine aminotransferase: argD-1 (PSPTO_1832).
Step 4: N-Succinyl-L-glutamate 5-semialdehyde <=> N-Succinyl-L-glutamate. N-Succinyl-L-glutamate 5-semialdehyde + NAD+ + H2O <=> N-Succinyl-L-glutamate + NADH + H+ (R05049, EC 1.2.1.71). Catalysed by succinylglutamic semialdehyde dehydrogenase: astD (PSPTO_1835).
Step 5: N-Succinyl-L-glutamate <=> L-Glutamate. N-Succinyl-L-glutamate + H2O <=> L-Glutamate + Succinate (R00411, EC 3.5.1.96). Catalysed by succinylglutamate desuccinylase: astE (PSPTO_1838).

Molybdenum cofactor biosynthesis, GTP => molybdenum cofactor (module M00880, complete in this genome):
Step 1: GTP <=> (8S)-3',8-Cyclo-7,8-dihydroguanosine 5'-triphosphate. GTP + S-Adenosyl-L-methionine + Reduced acceptor <=> (8S)-3',8-Cyclo-7,8-dihydroguanosine 5'-triphosphate + 5'-Deoxyadenosine + L-Methionine + Acceptor (R09394, EC 4.1.99.22). Catalysed by GTP 3',8-cyclase: moaA (PSPTO_2516).
Step 2: (8S)-3',8-Cyclo-7,8-dihydroguanosine 5'-triphosphate <=> Precursor Z. (8S)-3',8-Cyclo-7,8-dihydroguanosine 5'-triphosphate + H2O <=> Precursor Z + Diphosphate (R11372, EC 4.6.1.17). Catalysed by cyclic pyranopterin monophosphate synthase: moaC (PSPTO_1247).
Step 3: Precursor Z <=> Molybdopterin. Precursor Z + 2 Thiocarboxy-[sulfur-carrier protein] <=> Molybdopterin + 2 Sulfur-carrier protein (R09395, EC 2.8.1.12). Catalysed by molybdopterin synthase catalytic subunit: moaE (PSPTO_1249).
Step 4: Molybdopterin <=> Adenylated molybdopterin. ATP + Molybdopterin <=> Diphosphate + Adenylated molybdopterin (R09726, EC 2.7.7.75). Catalysed by molybdopterin adenylyltransferase: moaB (PSPTO_2352).
Step 5: Adenylated molybdopterin <=> Molybdoenzyme molybdenum cofactor. Adenylated molybdopterin + Molybdate <=> Molybdoenzyme molybdenum cofactor + AMP + H2O (R09735, EC 2.10.1.1). Catalysed by molybdopterin molybdotransferase: moeA (PSPTO_2353).

Pyrimidine degradation, uracil => 3-hydroxypropanoate (module M00939, complete in this genome):
Step 1: Uracil <=> (Z)-3-Ureidoacrylate peracid. Uracil + Reduced FMN + Oxygen <=> (Z)-3-Ureidoacrylate peracid + FMN (R09936, EC 1.14.99.46). Catalysed by pyrimidine oxygenase: PSPTO_1157; flavin reductase: PSPTO_1153.
Step 2: (Z)-3-Ureidoacrylate peracid <=> (Z)-3-Peroxyaminoacrylate. (Z)-3-Ureidoacrylate peracid + H2O <=> (Z)-3-Peroxyaminoacrylate + Carbamate (R09947, EC 3.5.1.110). Catalysed by ureidoacrylate peracid hydrolase: PSPTO_1156.
Step 3: (Z)-3-Peroxyaminoacrylate <=> Aminoacrylate (R09982). Catalysed by aminoacrylate peracid reductase: PSPTO_1155.
Step 4: Aminoacrylate <=> 3-Oxopropanoate. Aminoacrylate + H2O <=> 3-Oxopropanoate + Ammonia (R09983, EC 3.5.1.-). Catalysed by aminoacrylate hydrolase: PSPTO_1154.
Step 5: 3-Oxopropanoate <=> 3-Hydroxypropanoate. 3-Hydroxypropanoate + NADP+ <=> 3-Oxopropanoate + NADPH + H+ (R09289, EC 1.1.1.-). Catalysed by 3-hydroxy acid dehydrogenase / malonic semialdehyde reductase: PSPTO_4914.

Methionine degradation (module M00035, complete in this genome):
Step 1: L-Methionine <=> S-Adenosyl-L-methionine. Reaction R00177 (metK), as in step 1 of module M00034.
Step 2: S-Adenosyl-L-methionine <=> S-Adenosyl-L-homocysteine. S-Adenosyl-L-methionine + DNA cytosine <=> S-Adenosyl-L-homocysteine + 5-Methylcytosine in DNA (R04858, EC 2.1.1.37). Catalysed by DNA (cytosine-5)-methyltransferase 1: PSPTO_2386, PSPTO_3427.
Step 3: S-Adenosyl-L-homocysteine <=> L-Homocysteine. S-Adenosyl-L-homocysteine + H2O <=> Adenosine + L-Homocysteine (R00192, EC 3.13.2.1). Catalysed by adenosylhomocysteinase: ahcY (PSPTO_5068).
Step 4: L-Serine + L-Homocysteine <=> L-Cystathionine. L-Serine + L-Homocysteine <=> L-Cystathionine + H2O (R01290, EC 4.2.1.22). Catalysed by cystathionine beta-synthase: PSPTO_2430.

Adenine ribonucleotide biosynthesis, IMP => ADP,ATP (module M00049, complete in this genome):
Step 1: IMP <=> N6-(1,2-Dicarboxyethyl)-AMP. GTP + IMP + L-Aspartate <=> GDP + Orthophosphate + N6-(1,2-Dicarboxyethyl)-AMP (R01135, EC 6.3.4.4). Catalysed by adenylosuccinate synthase: purA (PSPTO_4937).
Step 2: N6-(1,2-Dicarboxyethyl)-AMP <=> AMP. N6-(1,2-Dicarboxyethyl)-AMP <=> Fumarate + AMP (R01083, EC 4.3.2.2). Catalysed by adenylosuccinate lyase: purB.
Step 3: AMP <=> ADP. ATP + AMP <=> 2 ADP (R00127, EC 2.7.4.3). Catalysed by adenylate kinase: adk (PSPTO_1509).
Step 4: ADP <=> ATP. ATP + NDP <=> ADP + Nucleoside triphosphate (R00331, EC 2.7.4.6). Catalysed by nucleoside-diphosphate kinase: ndk.

CMP-KDO biosynthesis, ribulose-5P => CMP-KDO (module M00063, complete in this genome):
Step 1: D-Ribulose 5-phosphate <=> D-Arabinose 5-phosphate. D-Arabinose 5-phosphate <=> D-Ribulose 5-phosphate (R01530, EC 5.3.1.13). Catalysed by arabinose-5-phosphate isomerase: PSPTO_4448.
Step 2: D-Arabinose 5-phosphate <=> 3-Deoxy-D-manno-octulosonate 8-phosphate. 3-Deoxy-D-manno-octulosonate 8-phosphate + Orthophosphate <=> Phosphoenolpyruvate + D-Arabinose 5-phosphate + H2O (R03254, EC 2.5.1.55). Catalysed by 2-dehydro-3-deoxyphosphooctonate aldolase (KDO 8-P synthase): kdsA (PSPTO_1553).
Step 3: 3-Deoxy-D-manno-octulosonate 8-phosphate <=> 3-Deoxy-D-manno-octulosonate. 3-Deoxy-D-manno-octulosonate 8-phosphate + H2O <=> 3-Deoxy-D-manno-octulosonate + Orthophosphate (R03350, EC 3.1.3.45). Catalysed by 3-deoxy-D-manno-octulosonate 8-phosphate phosphatase (KDO 8-P phosphatase): PSPTO_4449.
Step 4: 3-Deoxy-D-manno-octulosonate <=> CMP-3-deoxy-D-manno-octulosonate. CTP + 3-Deoxy-D-manno-octulosonate <=> Diphosphate + CMP-3-deoxy-D-manno-octulosonate (R03351, EC 2.7.7.38). Catalysed by 3-deoxy-manno-octulosonate cytidylyltransferase (CMP-KDO synthetase): kdsB (PSPTO_3843).

Entner-Doudoroff pathway, glucose-6P => glyceraldehyde-3P + pyruvate (module M00008, complete in this genome):
Step 1: beta-D-Glucose 6-phosphate <=> D-Glucono-1,5-lactone 6-phosphate. Reaction R02736 (zwf-1, zwf-2), as in step 1 of module M00004.
Step 2: D-Glucono-1,5-lactone 6-phosphate <=> 6-Phospho-D-gluconate. Reaction R02035 (pgl, PSPTO_2765, PSPTO_3768), as in step 2 of module M00004.
Step 3: 6-Phospho-D-gluconate <=> 2-Dehydro-3-deoxy-6-phospho-D-gluconate. 6-Phospho-D-gluconate <=> 2-Dehydro-3-deoxy-6-phospho-D-gluconate + H2O (R02036, EC 4.2.1.12). Catalysed by phosphogluconate dehydratase: edd (PSPTO_1288).
Step 4: 2-Dehydro-3-deoxy-6-phospho-D-gluconate <=> D-Glyceraldehyde 3-phosphate + Pyruvate (R05605, EC 4.1.2.14). Catalysed by 2-dehydro-3-deoxyphosphogluconate aldolase / (4S)-4-hydroxy-2-oxoglutarate aldolase: eda-1 (PSPTO_1302).

Assimilatory sulfate reduction, sulfate => H2S (module M00176, complete in this genome):
Step 1: Sulfate <=> Adenylyl sulfate. ATP + Sulfate <=> Diphosphate + Adenylyl sulfate (R00529, EC 2.7.7.4). Catalysed by bifunctional enzyme CysN/CysC: cysN_C (PSPTO_4432); sulfate adenylyltransferase subunit 2: cysD (PSPTO_4433).
Step 2: Adenylyl sulfate <=> 3'-Phosphoadenylyl sulfate. ATP + Adenylyl sulfate <=> ADP + 3'-Phosphoadenylyl sulfate (R00509, EC 2.7.1.25). Catalysed by adenylylsulfate kinase: cysC (PSPTO_5557); bifunctional enzyme CysN/CysC: cysN_C.
Step 3: 3'-Phosphoadenylyl sulfate <=> Sulfite. Thioredoxin + 3'-Phosphoadenylyl sulfate <=> Thioredoxin disulfide + Sulfite + Adenosine 3',5'-bisphosphate (R02021, EC 1.8.4.8). Catalysed by phosphoadenosine phosphosulfate reductase: cysH (PSPTO_2280).
Step 4: Sulfite <=> Hydrogen sulfide. Hydrogen sulfide + 3 NADP+ + 3 H2O <=> Sulfite + 3 NADPH + 3 H+ (R00858, EC 1.8.1.2). Catalysed by sulfite reductase (NADPH) flavoprotein alpha-component: PSPTO_4569; sulfite reductase (NADPH) hemoprotein beta-component: cysI (PSPTO_2730).

Glycine cleavage system (module M00621, complete in this genome):
Step 1: Glycine + Lipoylprotein <=> [Protein]-S8-aminomethyldihydrolipoyllysine + CO2 (R03425, EC 1.4.4.2). Catalysed by glycine cleavage system P protein (glycine dehydrogenase): gcvP (PSPTO_1276).
Step 2: [Protein]-S8-aminomethyldihydrolipoyllysine + Tetrahydrofolate <=> Dihydrolipoylprotein + 5,10-Methylenetetrahydrofolate + Ammonia (R04125, EC 2.1.2.10). Catalysed by glycine cleavage system T protein (aminomethyltransferase): gcvT-1 (PSPTO_0316), gcvT-2 (PSPTO_1275).
Step 3: Dihydrolipoylprotein <=> Lipoylprotein. Dihydrolipoylprotein + NAD+ <=> Lipoylprotein + NADH + H+ (R03815, EC 1.8.1.4). Catalysed by dihydrolipoyl dehydrogenase: lpdA.
Step 4: From the substrate of step 2: Glycine + Tetrahydrofolate <=> Ammonia + 5,10-Methylenetetrahydrofolate. Glycine + Tetrahydrofolate + NAD+ <=> 5,10-Methylenetetrahydrofolate + Ammonia + CO2 + NADH + H+ (R01221, EC 1.4.1.27). Catalysed by glycine cleavage system P protein (glycine dehydrogenase): gcvP; dihydrolipoyl dehydrogenase: lpdA; glycine cleavage system T protein (aminomethyltransferase): gcvT-1, gcvT-2; glycine cleavage system H protein: gcvH-1 (PSPTO_0317), gcvH-2 (PSPTO_1277).

Leucine biosynthesis, 2-oxoisovalerate => 2-oxoisocaproate (module M00432, complete in this genome):
Step 1: 3-Methyl-2-oxobutanoic acid + Acetyl-CoA <=> alpha-Isopropylmalate. alpha-Isopropylmalate + CoA <=> Acetyl-CoA + 3-Methyl-2-oxobutanoic acid + H2O (R01213, EC 2.3.3.13). Catalysed by 2-isopropylmalate synthase: leuA (PSPTO_1444).
Step 2: alpha-Isopropylmalate => (2R,3S)-3-Isopropylmalate. alpha-Isopropylmalate <=> 2-Isopropylmaleate + H2O (R03968, EC 4.2.1.33). Catalysed by 3-isopropylmalate/(R)-2-methylmalate dehydratase large subunit: leuC (PSPTO_2173); 3-isopropylmalate/(R)-2-methylmalate dehydratase small subunit: leuD (PSPTO_2174). Then: (2R,3S)-3-Isopropylmalate <=> 2-Isopropylmaleate + H2O (R04001, EC 4.2.1.33). Catalysed by 3-isopropylmalate/(R)-2-methylmalate dehydratase large subunit: leuC; 3-isopropylmalate/(R)-2-methylmalate dehydratase small subunit: leuD.
Step 3: (2R,3S)-3-Isopropylmalate <=> 4-Methyl-2-oxopentanoate. (2R,3S)-3-Isopropylmalate + NAD+ <=> (2S)-2-Isopropyl-3-oxosuccinate + NADH + H+ (R04426, EC 1.1.1.85). Catalysed by 3-isopropylmalate dehydrogenase: leuB (PSPTO_2175). Then: 4-Methyl-2-oxopentanoate + CO2 <=> (2S)-2-Isopropyl-3-oxosuccinate (R01652). Non-enzymatic.

Fatty acid biosynthesis, initiation (module M00082, complete in this genome):
Step 1: Acetyl-CoA <=> Malonyl-CoA. ATP + Acetyl-CoA + HCO3- <=> ADP + Orthophosphate + Malonyl-CoA (R00742, EC 6.4.1.2). Catalysed by acetyl-CoA carboxylase, biotin carboxylase subunit: accC-1 (PSPTO_2921), accC-2 (PSPTO_4861); acetyl-CoA carboxylase carboxyl transferase subunit alpha: accA (PSPTO_1550); acetyl-CoA carboxylase carboxyl transferase subunit beta: accD (PSPTO_3815); acetyl-CoA carboxylase biotin carboxyl carrier protein: PSPTO_2918, PSPTO_2922, accB (PSPTO_4860); acetyl-CoA/propionyl-CoA/long-chain acyl-CoA carboxylase, biotin carboxylase, biotin carboxyl carrier protein: PSPTO_5381.
Step 2: Malonyl-CoA <=> Malonyl-[acyl-carrier protein]. Malonyl-CoA + Acyl-carrier protein <=> CoA + Malonyl-[acyl-carrier protein] (R01626, EC 2.3.1.39). Catalysed by [acyl-carrier-protein] S-malonyltransferase: fabD (PSPTO_3833).
Step 3: From the substrate of step 1: Acetyl-CoA <=> Acetyl-[acyl-carrier protein]. Reaction R01624. No gene is listed for this step.
Step 4: Acetyl-[acyl-carrier protein] + Malonyl-[acyl-carrier protein] <=> Acetoacetyl-[acp]. Reaction R04355 (fabB, PSPTO_5107, fabF, PSPTO_5110), as in step 1 of module M00083.
- Alternative to steps 3-4: Acetyl-CoA + Malonyl-[acyl-carrier protein] <=> Acetoacetyl-[acp]. Acetyl-CoA + Malonyl-[acyl-carrier protein] <=> Acetoacetyl-[acp] + CoA + CO2 (R10707, EC 2.3.1.180). Catalysed by 3-oxoacyl-[acyl-carrier-protein] synthase III: PSPTO_1916, PSPTO_1948.

dTDP-L-Rha biosynthesis, Glc-1P => dTDP-L-Rha (module M00793, complete in this genome):
Step 1: D-Glucose 1-phosphate <=> dTDP-glucose. dTTP + D-Glucose 1-phosphate <=> Diphosphate + dTDP-glucose (R02328, EC 2.7.7.24). Catalysed by glucose-1-phosphate thymidylyltransferase: rfbA (PSPTO_1079).
Step 2: dTDP-glucose <=> dTDP-4-oxo-6-deoxy-D-glucose. dTDP-glucose <=> dTDP-4-oxo-6-deoxy-D-glucose + H2O (R06513, EC 4.2.1.46). Catalysed by dTDP-glucose 4,6-dehydratase: rfbB-1 (PSPTO_1081), rfbB-2 (PSPTO_5396).
Step 3: dTDP-4-oxo-6-deoxy-D-glucose <=> dTDP-4-dehydro-beta-L-rhamnose (R06514, EC 5.1.3.13). Catalysed by dTDP-4-dehydrorhamnose 3,5-epimerase: rfbC-1 (PSPTO_1077), rfbC-2 (PSPTO_5397).
Step 4: dTDP-4-dehydro-beta-L-rhamnose <=> dTDP-L-rhamnose. dTDP-L-rhamnose + NADP+ <=> dTDP-4-dehydro-beta-L-rhamnose + NADPH + H+ (R02777, EC 1.1.1.133). Catalysed by dTDP-4-dehydrorhamnose reductase: PSPTO_0677, rfbD (PSPTO_1080).

Lipoic acid biosynthesis, plants and bacteria, octanoyl-ACP => dihydrolipoyl-E2/H (module M00881, complete in this genome):
Step 1: Octanoyl-[acp] <=> [Lipoyl-carrier protein E2]-N6-octanoyl-L-lysine. Octanoyl-[acp] + Lipoyl-carrier protein E2 <=> [Lipoyl-carrier protein E2]-N6-octanoyl-L-lysine + Acyl-carrier protein (R12427, EC 2.3.1.181). Catalysed by lipoyl(octanoyl) transferase: lipB (PSPTO_4819).
Step 2: [Lipoyl-carrier protein E2]-N6-octanoyl-L-lysine <=> Enzyme N6-(dihydrolipoyl)lysine. [Lipoyl-carrier protein E2]-N6-octanoyl-L-lysine + [Fe-S] cluster scaffold protein carrying a [4Fe-4S]2+ cluster + 2 S-Adenosyl-L-methionine + 2 Reduced [2Fe-2S] ferredoxin + 8 H+ <=> Enzyme N6-(dihydrolipoyl)lysine + [Fe-S] cluster scaffold protein + 2 Hydrogen sulfide + 4 Fe2+ + 2 L-Methionine + 2 5'-Deoxyadenosine + 2 Oxidized [2Fe-2S] ferredoxin (R12423, EC 2.8.1.8). Catalysed by lipoyl synthase: lipA (PSPTO_4818).
Step 3: From the substrate of step 1: Octanoyl-[acp] <=> [Glycine cleavage system H]-N6-octanoyl-L-lysine. Octanoyl-[acp] + Glycine cleavage system H <=> [Glycine cleavage system H]-N6-octanoyl-L-lysine + Acyl-carrier protein (R12428, EC 2.3.1.181). Catalysed by lipoyl(octanoyl) transferase: lipB.
Step 4: [Glycine cleavage system H]-N6-octanoyl-L-lysine <=> Dihydrolipoylprotein. [Glycine cleavage system H]-N6-octanoyl-L-lysine + [Fe-S] cluster scaffold protein carrying a [4Fe-4S]2+ cluster + 2 S-Adenosyl-L-methionine + 2 Reduced [2Fe-2S] ferredoxin + 8 H+ <=> Dihydrolipoylprotein + [Fe-S] cluster scaffold protein + 2 Hydrogen sulfide + 4 Fe2+ + 2 L-Methionine + 2 5'-Deoxyadenosine + 2 Oxidized [2Fe-2S] ferredoxin (R12424, EC 2.8.1.8). Catalysed by lipoyl synthase: lipA.

Guanine ribonucleotide degradation, GMP => Urate (module M00959, complete in this genome):
Step 1: GMP <=> Guanosine. GMP + H2O <=> Guanosine + Orthophosphate (R01227, EC 3.1.3.5, 3.1.3.-). Catalysed by 5'-nucleotidase: PSPTO_2277, PSPTO_3043; 5'/3'-nucleotidase: surE; GMP/IMP 5'-nucleotidase: PSPTO_5403.
Step 2: Guanosine <=> Guanine. Guanosine + Orthophosphate <=> Guanine + alpha-D-Ribose 1-phosphate (R02147, EC 2.4.2.1). Catalysed by purine-nucleoside/S-methyl-5'-thioadenosine phosphorylase / adenosine deaminase: PSPTO_0828; purine/pyrimidine-nucleoside phosphorylase: PSPTO_2022.
Step 3: Guanine <=> Xanthine. Guanine + H2O <=> Xanthine + Ammonia (R01676, EC 3.5.4.3). Catalysed by guanine deaminase: guaD (PSPTO_3663).
Step 4: Xanthine <=> Urate. Reaction R02103 (PSPTO_2656, PSPTO_2863, PSPTO_4650, PSPTO_2655, PSPTO_2862, PSPTO_4651, PSPTO_3660, PSPTO_3661, PSPTO_2654, PSPTO_4652), as in step 1 of module M00546.

UDP-MurNAc biosynthesis, anhMurNAc => UDP-MurNAc (module M00996, complete in this genome):
Step 1: 1,6-Anhydro-N-acetyl-beta-muramate <=> N-Acetylmuramic acid 6-phosphate. ATP + 1,6-Anhydro-N-acetyl-beta-muramate + H2O <=> ADP + N-Acetylmuramic acid 6-phosphate (R12755, EC 2.7.1.170). Catalysed by anhydro-N-acetylmuramic acid kinase: PSPTO_0606.
Step 2: N-Acetylmuramic acid 6-phosphate <=> N-Acetylmuramate. N-Acetylmuramic acid 6-phosphate + H2O <=> N-Acetylmuramate + Orthophosphate (R11785, EC 3.1.3.105). Catalysed by N-acetyl-D-muramate 6-phosphate phosphatase: gph-2 (PSPTO_1741).
Step 3: N-Acetylmuramate <=> N-Acetylmuramic acid alpha-1-phosphate. N-Acetylmuramate + ATP <=> N-Acetylmuramic acid alpha-1-phosphate + ADP (R11024, EC 2.7.1.221). Catalysed by N-acetylmuramate 1-kinase: PSPTO_0555.
Step 4: N-Acetylmuramic acid alpha-1-phosphate <=> UDP-N-acetylmuramate. N-Acetylmuramic acid alpha-1-phosphate + UTP <=> UDP-N-acetylmuramate + Diphosphate (R11025, EC 2.7.7.99). Catalysed by N-acetyl-alpha-D-muramate 1-phosphate uridylyltransferase: PSPTO_0556.

Serine biosynthesis, glycerate-3P => serine (module M00020, complete in this genome):
Step 1: 3-Phospho-D-glycerate <=> 3-Phosphonooxypyruvate. 3-Phospho-D-glycerate + NAD+ <=> 3-Phosphonooxypyruvate + NADH + H+ (R01513, EC 1.1.1.95). Catalysed by D-3-phosphoglycerate dehydrogenase / 2-oxoglutarate reductase: serA (PSPTO_5294).
Step 2: 3-Phosphonooxypyruvate <=> O-Phospho-L-serine. O-Phospho-L-serine + 2-Oxoglutarate <=> 3-Phosphonooxypyruvate + L-Glutamate (R04173, EC 2.6.1.52). Catalysed by phosphoserine aminotransferase: serC.
Step 3: O-Phospho-L-serine <=> L-Serine. O-Phospho-L-serine + H2O <=> L-Serine + Orthophosphate (R00582, EC 3.1.3.3). Catalysed by phosphoserine phosphatase: PSPTO_4957; phosphoserine / homoserine phosphotransferase: PSPTO_2281.

Phenylalanine biosynthesis, chorismate => phenylpyruvate => phenylalanine (module M00024, complete in this genome):
Step 1: Chorismate <=> Prephenate (R01715, EC 5.4.99.5). Catalysed by chorismate mutase: aroH (PSPTO_0357); chorismate mutase / prephenate dehydratase: pheA (PSPTO_1747).
Step 2: Prephenate <=> Phenylpyruvate. Prephenate <=> Phenylpyruvate + H2O + CO2 (R01373, EC 4.2.1.51, 4.2.1.91). Catalysed by cyclohexadienyl dehydratase: PSPTO_1335; chorismate mutase / prephenate dehydratase: pheA.
Step 3: Phenylpyruvate <=> L-Phenylalanine. L-Phenylalanine + 2-Oxoglutarate <=> Phenylpyruvate + L-Glutamate (R00694, EC 2.6.1.1, 2.6.1.57, 2.6.1.9). Catalysed by aspartate aminotransferase: aspB; histidinol-phosphate aminotransferase: hisC; aromatic-amino-acid transaminase: aspC, tyrB.

Tyrosine biosynthesis, chorismate => arogenate => tyrosine (module M00040, complete in this genome):
Step 1: Chorismate <=> Prephenate. Reaction R01715 (aroH, pheA), as in step 1 of module M00024.
Step 2: Prephenate <=> L-Arogenate. Oxaloacetate + L-Arogenate <=> L-Aspartate + Prephenate (R01731, EC 2.6.1.57). Catalysed by aromatic-amino-acid transaminase: aspC, tyrB.
Step 3: L-Arogenate <=> L-Tyrosine. L-Arogenate + NAD+ <=> L-Tyrosine + CO2 + NADH + H+ (R00732, EC 1.3.1.43). Catalysed by cyclohexadieny/prephenate dehydrogenase / 3-phosphoshikimate 1-carboxyvinyltransferase: PSPTO_1748.

Proline biosynthesis, glutamate => proline (module M00015, complete in this genome):
Step 1: L-Glutamate <=> L-Glutamyl 5-phosphate. ATP + L-Glutamate <=> ADP + L-Glutamyl 5-phosphate (R00239, EC 2.7.2.11). Catalysed by glutamate 5-kinase: proB (PSPTO_0800).
Step 2: L-Glutamyl 5-phosphate <=> L-Glutamate 5-semialdehyde. L-Glutamate 5-semialdehyde + Orthophosphate + NADP+ <=> L-Glutamyl 5-phosphate + NADPH + H+ (R03313, EC 1.2.1.41). Catalysed by glutamate-5-semialdehyde dehydrogenase: proA (PSPTO_4829).
Step 3: L-Glutamate 5-semialdehyde <=> (S)-1-Pyrroline-5-carboxylate. L-Glutamate 5-semialdehyde <=> (S)-1-Pyrroline-5-carboxylate + H2O (R03314). Non-enzymatic.
Step 4: (S)-1-Pyrroline-5-carboxylate <=> L-Proline. L-Proline + NADP+ <=> (S)-1-Pyrroline-5-carboxylate + NADPH + H+ (R01251, EC 1.5.1.2). Catalysed by pyrroline-5-carboxylate reductase: proC (PSPTO_5047).

UDP-Glc biosynthesis, Glc => UDP-Glc (module M00549, complete in this genome):
Step 1: alpha-D-Glucose <=> alpha-D-Glucose 6-phosphate. ATP + alpha-D-Glucose <=> ADP + alpha-D-Glucose 6-phosphate (R01786, EC 2.7.1.2). Catalysed by glucokinase: glk (PSPTO_1289).
Step 2: alpha-D-Glucose 6-phosphate <=> D-Glucose 1-phosphate. D-Glucose 1-phosphate <=> alpha-D-Glucose 6-phosphate (R00959, EC 5.4.2.2). Catalysed by phosphoglucomutase: pgm (PSPTO_3035); phosphomannomutase / phosphoglucomutase: algC (PSPTO_0083).
Step 3: D-Glucose 1-phosphate <=> UDP-glucose. UTP + D-Glucose 1-phosphate <=> Diphosphate + UDP-glucose (R00289, EC 2.7.7.9). Catalysed by UTP--glucose-1-phosphate uridylyltransferase: galU (PSPTO_3113).

Betaine biosynthesis, choline => betaine (module M00555, complete in this genome):
Step 1: Choline <=> Betaine aldehyde. Choline + Acceptor <=> Betaine aldehyde + Reduced acceptor (R01025, EC 1.1.99.1). Catalysed by choline dehydrogenase: betA (PSPTO_0443).
Step 2: Betaine aldehyde <=> Betaine. Betaine aldehyde + NAD+ + H2O <=> Betaine + NADH + 2 H+ (R02565, EC 1.2.1.8). Catalysed by betaine-aldehyde dehydrogenase: betB (PSPTO_0441). Alternatively: Betaine aldehyde + NADP+ + H2O <=> Betaine + NADPH + 2 H+ (R02566, EC 1.2.1.8). Catalysed by betaine-aldehyde dehydrogenase: betB.

Phosphatidylethanolamine (PE) biosynthesis, PA => PS => PE (module M00093, complete in this genome):
Step 1: Phosphatidate <=> CDP-diacylglycerol. CTP + Phosphatidate <=> Diphosphate + CDP-diacylglycerol (R01799, EC 2.7.7.41). Catalysed by phosphatidate cytidylyltransferase: cdsA-1 (PSPTO_1539), cdsA-2 (PSPTO_5541).
Step 2: CDP-diacylglycerol <=> Phosphatidylserine. CDP-diacylglycerol + L-Serine <=> CMP + Phosphatidylserine (R01800, EC 2.7.8.8). Catalysed by CDP-diacylglycerol---serine O-phosphatidyltransferase: pssA-2 (PSPTO_3463); CDP-diacylglycerol---serine O-phosphatidyltransferase: pssA-1 (PSPTO_0984).
Step 3: Phosphatidylserine <=> Phosphatidylethanolamine. Phosphatidylserine <=> Phosphatidylethanolamine + CO2 (R02055, EC 4.1.1.65). Catalysed by phosphatidylserine decarboxylase: PSPTO_4955.

Arginine biosynthesis, ornithine => arginine (module M00844, complete in this genome):
Step 1: Carbamoyl phosphate + L-Ornithine <=> L-Citrulline. Carbamoyl phosphate + L-Ornithine <=> Orthophosphate + L-Citrulline (R01398, EC 2.1.3.3). Catalysed by ornithine carbamoyltransferase: argF (PSPTO_4164).
Step 2: L-Citrulline + L-Aspartate <=> N-(L-Arginino)succinate. ATP + L-Citrulline + L-Aspartate <=> AMP + Diphosphate + N-(L-Arginino)succinate (R01954, EC 6.3.4.5). Catalysed by argininosuccinate synthase: argG (PSPTO_4155).
Step 3: N-(L-Arginino)succinate <=> L-Arginine + Fumarate. N-(L-Arginino)succinate <=> Fumarate + L-Arginine (R01086, EC 4.3.2.1). Catalysed by argininosuccinate lyase: argH (PSPTO_0125).

UDP-QuiNAc biosynthesis, UDP-GlcNAc => UDP-QuiNAc (module M01009, complete in this genome):
Step 1: UDP-N-acetyl-alpha-D-glucosamine <=> UDP-2-acetamido-4-dehydro-2,6-dideoxyglucose. UDP-N-acetyl-alpha-D-glucosamine <=> UDP-2-acetamido-4-dehydro-2,6-dideoxyglucose + H2O (R10266, EC 4.2.1.135). Catalysed by UDP-N-acetylglucosamine 4,6-dehydratase: wbpM (PSPTO_1756).
Step 2: UDP-2-acetamido-4-dehydro-2,6-dideoxyglucose <=> UDP-2-acetamido-2,6-dideoxy-alpha-D-glucose. UDP-2-acetamido-4-dehydro-2,6-dideoxyglucose + NADPH + H+ <=> UDP-2-acetamido-2,6-dideoxy-alpha-D-glucose + NADP+ (R12556, EC 1.1.1.426). Catalysed by UDP-N-acetyl-alpha-D-quinovosamine dehydrogenase: PSPTO_1754. Alternatively: UDP-2-acetamido-4-dehydro-2,6-dideoxyglucose + NADH + H+ <=> UDP-2-acetamido-2,6-dideoxy-alpha-D-glucose + NAD+ (R12760, EC 1.1.1.426). Catalysed by UDP-N-acetyl-alpha-D-quinovosamine dehydrogenase: PSPTO_1754.

GDP-Man biosynthesis, Fru-6P => GDP-Man (module M01000, complete in this genome):
Step 1: D-Fructose 6-phosphate <=> D-Mannose 6-phosphate. D-Mannose 6-phosphate <=> D-Fructose 6-phosphate (R00772, EC 5.3.1.8). Catalysed by mannose-1-phosphate guanylyltransferase / mannose-6-phosphate isomerase: algA (PSPTO_1232), PSPTO_3530.
Step 2: D-Mannose 6-phosphate <=> D-Mannose 1-phosphate (R01818, EC 5.4.2.8). Catalysed by phosphomannomutase / phosphoglucomutase: algC.
Step 3: D-Mannose 1-phosphate <=> GDP-mannose. GTP + D-Mannose 1-phosphate <=> Diphosphate + GDP-mannose (R00885, EC 2.7.7.13). Catalysed by mannose-1-phosphate guanylyltransferase / mannose-6-phosphate isomerase: algA, PSPTO_3530.

GDP-D-Rha biosynthesis, GDP-Man => GDP-D-Rha (module M01018, complete in this genome):
Step 1: GDP-mannose <=> GDP-4-dehydro-6-deoxy-D-mannose. GDP-mannose <=> GDP-4-dehydro-6-deoxy-D-mannose + H2O (R00888, EC 4.2.1.47). Catalysed by GDPmannose 4,6-dehydratase: gmd (PSPTO_1005).
Step 2: GDP-4-dehydro-6-deoxy-D-mannose <=> GDP-6-deoxy-D-mannose. GDP-6-deoxy-D-mannose + NAD+ <=> GDP-4-dehydro-6-deoxy-D-mannose + NADH + H+ (R03397, EC 1.1.1.281). Catalysed by GDP-4-dehydro-6-deoxy-D-mannose reductase: PSPTO_1007. Alternatively: GDP-6-deoxy-D-mannose + NADP+ <=> GDP-4-dehydro-6-deoxy-D-mannose + NADPH + H+ (R03399, EC 1.1.1.281). Catalysed by GDP-4-dehydro-6-deoxy-D-mannose reductase: PSPTO_1007.

Cysteine biosynthesis, serine => cysteine (module M00021, complete in this genome):
Step 1: L-Serine <=> O-Acetyl-L-serine. L-Serine + Acetyl-CoA <=> O-Acetyl-L-serine + CoA (R00586, EC 2.3.1.30). Catalysed by serine O-acetyltransferase: cysE (PSPTO_1421), PSPTO_5178.
Step 2: O-Acetyl-L-serine + Hydrogen sulfide <=> L-Cysteine. O-Acetyl-L-serine + Hydrogen sulfide <=> L-Cysteine + Acetate (R00897, EC 2.5.1.47). Catalysed by cysteine synthase: cysK (PSPTO_3902).

Glutathione biosynthesis, glutamate => glutathione (module M00118, complete in this genome):
Step 1: L-Glutamate <=> gamma-L-Glutamyl-L-cysteine. ATP + L-Glutamate + L-Cysteine <=> ADP + Orthophosphate + gamma-L-Glutamyl-L-cysteine (R00894, EC 6.3.2.2). Catalysed by glutamate---cysteine ligase: gshA (PSPTO_0325).
Step 2: gamma-L-Glutamyl-L-cysteine <=> Glutathione. ATP + gamma-L-Glutamyl-L-cysteine + Glycine <=> ADP + Orthophosphate + Glutathione (R00497, EC 6.3.2.3). Catalysed by glutathione synthase: gshB (PSPTO_5035).

Phosphate acetyltransferase-acetate kinase pathway, acetyl-CoA => acetate (module M00579, complete in this genome):
Step 1: Acetyl-CoA <=> Acetyl phosphate. Acetyl-CoA + Orthophosphate <=> CoA + Acetyl phosphate (R00230, EC 2.3.1.8). Catalysed by phosphate acetyltransferase: pta (PSPTO_1169).
Step 2: Acetyl phosphate <=> Acetate. ATP + Acetate <=> ADP + Acetyl phosphate (R00315, EC 2.7.2.1). Catalysed by acetate kinase: tdcD (PSPTO_1669).

Proline degradation, proline => glutamate (module M00970, complete in this genome):
Step 1: L-Proline <=> (S)-1-Pyrroline-5-carboxylate. L-Proline + Quinone <=> (S)-1-Pyrroline-5-carboxylate + Hydroquinone (R01253, EC 1.5.5.2). Catalysed by RHH-type transcriptional regulator, proline utilization regulon repressor / proline dehydrogenase / delta 1-pyrroline-5-carboxylate dehydrogenase: PSPTO_5017.
Step 2: (S)-1-Pyrroline-5-carboxylate <=> L-Glutamate 5-semialdehyde. L-Glutamate 5-semialdehyde <=> (S)-1-Pyrroline-5-carboxylate + H2O (R03314). Non-enzymatic.
Step 3: L-Glutamate 5-semialdehyde <=> L-Glutamate. L-Glutamate 5-semialdehyde + NADP+ + H2O <=> L-Glutamate + NADPH + H+ (R13148, EC 1.2.1.88). Catalysed by RHH-type transcriptional regulator, proline utilization regulon repressor / proline dehydrogenase / delta 1-pyrroline-5-carboxylate dehydrogenase: PSPTO_5017.

UDP-GlcA/GalA biosynthesis, UDP-Glc => UDP-GlcA => UDP-GalA (module M00999, complete in this genome):
Step 1: UDP-glucose <=> UDP-glucuronate. UDP-glucose + H2O + 2 NAD+ <=> UDP-glucuronate + 2 NADH + 2 H+ (R00286, EC 1.1.1.22). Catalysed by UDPglucose 6-dehydrogenase: PSPTO_2891, PSPTO_5585.
Step 2: UDP-glucuronate <=> UDP-D-galacturonate (R01385, EC 5.1.3.6). Catalysed by UDP-glucuronate 4-epimerase: PSPTO_5586.

UDP-Galf biosynthesis, UDP-Glc => UDP-Galf (module M01004, complete in this genome):
Step 1: UDP-glucose <=> UDP-alpha-D-galactose (R00291, EC 5.1.3.2). Catalysed by UDP-glucose 4-epimerase: PSPTO_0678, galE (PSPTO_2900).
Step 2: UDP-alpha-D-galactose <=> UDP-alpha-D-galactofuranose (R00505, EC 5.4.99.9). Catalysed by UDP-galactopyranose mutase: glf (PSPTO_2898).

Cobalamin biosynthesis, anaerobic, uroporphyrinogen III => sirohydrochlorin => cobyrinate a,c-diamide (module M00924, partly present):
Step 1: Uroporphyrinogen III <=> Precorrin 2. Reaction R03194 (cysG, cobA, PSPTO_0130), as in step 6 of module M00846.
Step 2: Precorrin 2 <=> Sirohydrochlorin. Reaction R03947 (cysG), as in step 7 of module M00846.
Step 3: Sirohydrochlorin <=> Cobalt-sirohydrochlorin. Reaction R05807. No gene is listed for this step.
Step 4: Cobalt-sirohydrochlorin <=> Cobalt-factor III. Cobalt-sirohydrochlorin + S-Adenosyl-L-methionine <=> Cobalt-factor III + S-Adenosyl-L-homocysteine (R05808, EC 2.1.1.151). Catalysed by precorrin-2/cobalt-factor-2 C20-methyltransferase: cobI (PSPTO_4875).
Step 5: Cobalt-factor III <=> Cobalt-precorrin 4. S-Adenosyl-L-methionine + Cobalt-factor III + Reduced acceptor <=> S-Adenosyl-L-homocysteine + Cobalt-precorrin 4 + Acceptor (R11580, EC 2.1.1.272). Catalysed by cobalt-precorrin 5A hydrolase / cobalt-factor III methyltransferase / precorrin-3B C17-methyltransferase: PSPTO_4874.
Step 6: Cobalt-precorrin 4 <=> Cobalt-precorrin 5A. Cobalt-precorrin 4 + S-Adenosyl-L-methionine <=> Cobalt-precorrin 5A + S-Adenosyl-L-homocysteine (R05810, EC 2.1.1.271). Catalysed by precorrin-4/cobalt-precorrin-4 C11-methyltransferase: cobM (PSPTO_3154).
Step 7: Cobalt-precorrin 5A <=> Cobalt-precorrin 5B. Cobalt-precorrin 5A + H2O <=> Cobalt-precorrin 5B + Acetaldehyde (R07772, EC 3.7.1.12). Catalysed by cobalt-precorrin 5A hydrolase / cobalt-factor III methyltransferase / precorrin-3B C17-methyltransferase: PSPTO_4874.
Step 8: Cobalt-precorrin 5B <=> Cobalt-precorrin 6. Cobalt-precorrin 5B + S-Adenosyl-L-methionine <=> Cobalt-precorrin 6 + S-Adenosyl-L-homocysteine (R07773, EC 2.1.1.195). Catalysed by cobalt-precorrin-5B (C1)-methyltransferase: cbiD (PSPTO_4879).
Step 9: Cobalt-precorrin 6 <=> Cobalt-dihydro-precorrin 6. Cobalt-precorrin 6 + NADH + H+ <=> Cobalt-dihydro-precorrin 6 + NAD+ (R05812, EC 1.3.1.106). Catalysed by precorrin-6A/cobalt-precorrin-6A reductase: PSPTO_4880.
